A KEGG organism pathway
Organism: Chryseobacterium sp. C-71 (Prokaryotes > Bacteria > Bacteroidota > Chryseobacterium)
Genes are placed on KEGG's reference pathway by orthology. The organism may not use every step.

Reactions:
- L-Asparagine => L-Aspartate. L-Asparagine + H2O <=> L-Aspartate + Ammonia (R00485, EC 3.5.1.1). Catalysed by L-asparaginase: LNP04_15455; L-asparaginase / beta-aspartyl-peptidase: LNP04_03330.
- 3-Cyano-L-alanine => gamma-Glutamyl-beta-cyanoalanine. 3-Cyano-L-alanine + L-Glutamate <=> gamma-Glutamyl-beta-cyanoalanine + H2O (R03970, EC 2.3.2.2). Catalysed by gamma-glutamyltranspeptidase / glutathione hydrolase: ggt (LNP04_19310).
- 3-Aminopropiononitrile => gamma-Glutamyl-beta-aminopropiononitrile. 3-Aminopropiononitrile + L-Glutamate <=> gamma-Glutamyl-beta-aminopropiononitrile + H2O (R03971, EC 2.3.2.2). Catalysed by gamma-glutamyltranspeptidase / glutathione hydrolase: ggt.
- Dhurrin => (S)-4-Hydroxymandelonitrile. Dhurrin + H2O <=> (S)-4-Hydroxymandelonitrile + beta-D-Glucose (R10035, EC 3.2.1.21). Catalysed by beta-glucosidase: LNP04_00880, bglX (LNP04_01545), LNP04_01775, LNP04_17800, bglX (LNP04_18670), LNP04_01760, LNP04_18005.
- Glycine <=> L-Serine. 5,10-Methylenetetrahydrofolate + Glycine + H2O <=> Tetrahydrofolate + L-Serine (R00945, EC 2.1.2.1). Catalysed by glycine hydroxymethyltransferase: LNP04_06415.
- Prunasin => Mandelonitrile. Prunasin + H2O <=> Mandelonitrile + D-Glucose (R02558, EC 3.2.1.21). Catalysed by beta-glucosidase: LNP04_00880, bglX, LNP04_01775, LNP04_17800, LNP04_01760, LNP04_18005.
- Amygdalin => Prunasin. Prunasin + D-Glucose <=> Amygdalin + H2O (R02985, EC 3.2.1.21). Catalysed by beta-glucosidase: LNP04_00880, bglX, LNP04_01775, LNP04_17800, LNP04_01760, LNP04_18005.
- Lotaustralin => (2R)-2-Hydroxy-2-methylbutanenitrile. Lotaustralin + H2O <=> (2R)-2-Hydroxy-2-methylbutanenitrile + beta-D-Glucose (R10039, EC 3.2.1.21). Catalysed by beta-glucosidase: LNP04_00880, bglX, LNP04_01775, LNP04_17800, LNP04_01760, LNP04_18005.
- Linamarin => Acetone cyanohydrin. Linamarin + H2O <=> Acetone cyanohydrin + beta-D-Glucose (R10040, EC 3.2.1.21). Catalysed by beta-glucosidase: LNP04_00880, bglX, LNP04_01775, LNP04_17800, LNP04_01760, LNP04_18005.

Name of this pathway: Cyanoamino acid metabolism - Chryseobacterium sp. C-71
KEGG pathway ctur00460
Class: Metabolism > Metabolism of other amino acids
